One subsystem of Bordetella pertussis Tohama I SEED model (ModelSEED/ProjectNotebooks), a genome-scale metabolic model of Bordetella pertussis Tohama I: 9 reactions and 13 genes.

1. N2-Acetyl-L-ornithine:2-oxoglutarate aminotransferase, EC 2.6.1.11
   2-Oxoglutarate + N-Acetylornithine <-> L-Glutamate + 2-Acetamido-5-oxopentanoate  (cytosol)
   Genes: peg.3124 or peg.388 or peg.466

2. Acetyl-CoA:L-glutamate N-acetyltransferase, EC 2.3.1.1
   Acetyl-CoA + L-Glutamate -> CoA + H+ + N-Acetyl-L-glutamate  (cytosol)
   Genes: peg.2047 or peg.3375

3. N2-Acetyl-L-ornithine:L-glutamate N-acetyltransferase, EC 2.3.1.35
   L-Glutamate + N-Acetylornithine <-> Ornithine + N-Acetyl-L-glutamate  (cytosol)
   Genes: peg.3375

4. Carbamoyl-phosphate:L-ornithine carbamoyltransferase, EC 2.1.3.3
   Ornithine + Carbamoylphosphate -> Phosphate + 2 H+ + Citrulline  (cytosol)
   Genes: peg.3123

5. L-Citrulline:L-aspartate ligase (AMP-forming), EC 6.3.4.5
   ATP + L-Aspartate + Citrulline <-> PPi + AMP + L-Argininosuccinate  (cytosol)
   Genes: peg.3122

6. N-(L-Argininosuccinate) arginie-lyase, EC 4.3.2.1
   L-Argininosuccinate <-> L-Arginine + Fumarate  (cytosol)
   Genes: peg.2383 or peg.3515

7. N2-Acetyl-L-ornithine amidohydrolase, EC 3.5.1.14
   H2O + N-Acetylornithine <-> Acetate + Ornithine  (cytosol)
   Genes: peg.3678 or peg.571

8. ATP:N-acetyl-L-glutamate 5-phosphotransferase, EC 2.7.2.8
   ATP + H+ + N-Acetyl-L-glutamate <-> ADP + n-acetylglutamyl-phosphate  (cytosol)
   Genes: peg.334

9. N-Acetyl-L-glutamate-5-semialdehyde:NADP+ 5-oxidoreductase, EC 1.2.1.38
   NADPH + n-acetylglutamyl-phosphate -> NADP + Phosphate + 2-Acetamido-5-oxopentanoate  (cytosol)
   Genes: peg.2612

Genes: peg.2383, peg.3515, peg.3124, peg.388, peg.466, peg.2047, peg.3375, peg.2612, peg.3122, peg.3123, peg.3678, peg.571, peg.334

Subsystem: Arginine Biosynthesis